SRR9206349.asm1 (Gibbons-Lab/2021_microbiome_course_data): Valine, leucine, and isoleucine metabolism
Organism: an organism or community that the file does not name
22 reactions and 23 genes.
The model file names no subsystems; reactions are grouped by the subsystem or pathway that their identifiers have in BiGG, VMH, KEGG or MetaCyc, so a group may be only a fragment of its pathway.

- L-Alanine + (S)-Methylmalonate semialdehyde <-> L-3-Amino-isobutanoate + Pyruvate in the cytosol. L 3 aminoisobutyrate transaminase, encoded by k141_145_20.
- 2-Oxobutanoate + H+ + Pyruvate -> (S)-2-Aceto-2-hydroxybutanoate + CO2 in the cytosol. 2-aceto-2-hydroxybutanoate synthase (EC 2.2.1.6), encoded by k141_113_24 or k141_166_16 or k141_6_35 or (k141_153_15 and k141_166_16) or (k141_153_15 and k141_6_35).
- (S)-2-Aceto-2-hydroxybutanoate + H+ + NADPH <-> (R)-2,3-Dihydroxy-3-methylpentanoate + NADP+ in the cytosol. Ketol-acid reductoisomerase (2-Acetolactate) (EC 1.1.1.86), encoded by k141_166_13.
- (R)-2,3-Dihydroxy-3-methylpentanoate -> (S)-3-Methyl-2-oxopentanoate + H2O in the cytosol. Dihydroxy-acid dehydratase (2,3-dihydroxy-3-methylpentanoate) (EC 4.2.1.9), encoded by k141_166_17.
- 2-Oxoglutarate + L-Isoleucine <-> (S)-3-Methyl-2-oxopentanoate + L-Glutamate in the cytosol. Isoleucine transaminase (EC 2.6.1.42), encoded by k141_68_24.
- 2-Oxoglutarate + L-Leucine <-> 4-Methyl-2-oxopentanoate + L-Glutamate in the cytosol. Leucine transaminase (EC 2.6.1.42, 2.6.1.6, 2.6.1.67), encoded by k141_68_24.
- 4-Methyl-2-oxopentanoate + L-Glutamate -> 2-Oxoglutarate + L-Leucine in the cytosol. Leucine transaminase (irreversible) (EC 2.6.1.42, 2.6.1.6, 2.6.1.67), encoded by k141_172_11.
- 2-Oxoglutarate + L-Valine <-> 3-Methyl-2-oxobutanoate + L-Glutamate in the cytosol. Valine transaminase (EC 2.6.1.42, 2.6.1.6), encoded by k141_164_3 or k141_68_24.
- 3-Methyl-2-oxobutanoate + Acetyl-CoA + H2O -> 3-Carboxy-3-hydroxy-4-methylpentanoate + CoA + H+ in the cytosol. 2-isopropylmalate synthase (EC 2.3.3.13), encoded by k141_6_2 or k141_6_5.
- 2-Isopropylmaleate + H2O <-> 3-Carboxy-3-hydroxy-4-methylpentanoate in the cytosol. 2-isopropylmalate hydratase (EC 4.2.1.33), encoded by k141_6_3 or k141_6_4 or (k141_6_3 and k141_6_4).
- 3-Methyl-2-oxobutanoate + L-Alanine <-> Pyruvate + L-Valine in the cytosol. Valine-pyruvate aminotransferase (EC 2.6.1.66), encoded by k141_157_87 or k141_69_38.
- H+ + 2 Pyruvate -> (S)-2-Acetolactate + CO2 in the cytosol. Acetolactate synthase (EC 2.2.1.6), encoded by k141_113_24 or k141_166_16 or k141_6_35 or (k141_153_15 and k141_166_16) or (k141_153_15 and k141_6_35).
- (R)-2,3-Dihydroxy-3-methylbutanoate + NADP+ <-> (S)-2-Acetolactate + H+ + NADPH in the cytosol. Ketol-acid reductoisomerase (2,3-dihydroxy-3-methylbutanoate) (EC 1.1.1.383, 1.1.1.86), encoded by k141_166_13.
- (R)-2,3-Dihydroxy-3-methylbutanoate -> 3-Methyl-2-oxobutanoate + H2O in the cytosol. Dihydroxy-acid dehydratase (2,3-dihydroxy-3-methylbutanoate) (EC 4.2.1.9), encoded by k141_166_17.
- 2 methylbutyraldehyde + NADH <-> H+ + Isobutanol + NAD+ in the cytosol. IBHH, encoded by k141_157_206.
- 3-Carboxy-2-hydroxy-4-methylpentanoate + NAD+ -> 3-Carboxy-4-methyl-2-oxopentanoate + H+ + NADH in the cytosol. 3-isopropylmalate dehydrogenase (EC 1.1.1.85), encoded by k141_166_9 or k141_6_6.
- 3-Carboxy-4-methyl-2-oxopentanoate + H+ -> 4-Methyl-2-oxopentanoate + CO2 in the cytosol. 2-Oxo-4-methyl-3-carboxypentanoate decarboxylation (EC 1.1.1.85), encoded by k141_166_9 or k141_6_6 (can also be spontaneous).
- 3-Carboxy-2-hydroxy-4-methylpentanoate <-> 2-Isopropylmaleate + H2O in the cytosol. 3-isopropylmalate dehydratase (EC 4.2.1.33), encoded by k141_6_3 or k141_6_4 or (k141_6_3 and k141_6_4).
- 3-Methylbutanoic acid + ATP + CoA -> AMP + Isovaleryl-CoA + Diphosphate in the cytosol. Isovaleryl CoA synthetase, encoded by k141_120_21.
- FAD + 2-methylbutanoyl-CoA -> Trans-2-Methylbut-2-enoyl-CoA + FADH2 + 4 H+ in the cytosol. MB2CFO, encoded by k141_55_46.
- L-Threonine -> 2-Oxobutanoate + Ammonium in the cytosol. L-threonine deaminase (EC 4.3.1.19), encoded by k141_104_29 or k141_166_16 or k141_50_49.
- 2-Oxobutanoate + Hydroxy ethyl Thiamin diphosphate -> (S)-2-Aceto-2-hydroxybutanoate + Thiamine diphosphate in the cytosol. Isoleucine biosynthesi step i, encoded by k141_166_16.